# Metabolic pathways - Neodiprion lecontei (redheaded pine sawfly) (part 5 of 9)
KEGG pathway nlo01100
Organism: Neodiprion lecontei (redheaded pine sawfly) (Eukaryotes > Animals > Insects > Hymenoptera)
The steps and any description are KEGG's general ones. This genome's genes are matched to them by orthology.

Lipoic acid biosynthesis, plants and bacteria, octanoyl-ACP => dihydrolipoyl-E2/H (module M00881, partly present)
Step 1: Octanoyl-[acp] <=> [Lipoyl-carrier protein E2]-N6-octanoyl-L-lysine. Octanoyl-[acp] + Lipoyl-carrier protein E2 <=> [Lipoyl-carrier protein E2]-N6-octanoyl-L-lysine + Acyl-carrier protein (R12427, EC 2.3.1.181). Catalysed by lipoyltransferase 1: Lipt1 (107226050).
Step 2: [Lipoyl-carrier protein E2]-N6-octanoyl-L-lysine <=> Enzyme N6-(dihydrolipoyl)lysine. [Lipoyl-carrier protein E2]-N6-octanoyl-L-lysine + [Fe-S] cluster scaffold protein carrying a [4Fe-4S]2+ cluster + 2 S-Adenosyl-L-methionine + 2 Reduced [2Fe-2S] ferredoxin + 8 H+ <=> Enzyme N6-(dihydrolipoyl)lysine + [Fe-S] cluster scaffold protein + 2 Hydrogen sulfide + 4 Fe2+ + 2 L-Methionine + 2 5'-Deoxyadenosine + 2 Oxidized [2Fe-2S] ferredoxin (R12423, EC 2.8.1.8). Catalysed by lipoyl synthase: Las (107225418).
Step 3: From the substrate of step 1: Octanoyl-[acp] <=> [Glycine cleavage system H]-N6-octanoyl-L-lysine. Reaction R12428. No gene is listed for this step.
Step 4: [Glycine cleavage system H]-N6-octanoyl-L-lysine <=> Dihydrolipoylprotein. [Glycine cleavage system H]-N6-octanoyl-L-lysine + [Fe-S] cluster scaffold protein carrying a [4Fe-4S]2+ cluster + 2 S-Adenosyl-L-methionine + 2 Reduced [2Fe-2S] ferredoxin + 8 H+ <=> Dihydrolipoylprotein + [Fe-S] cluster scaffold protein + 2 Hydrogen sulfide + 4 Fe2+ + 2 L-Methionine + 2 5'-Deoxyadenosine + 2 Oxidized [2Fe-2S] ferredoxin (R12424, EC 2.8.1.8). Catalysed by lipoyl synthase: Las.

C19-Steroid hormone biosynthesis, pregnenolone => testosterone => dihydrotestosterone (module M00976, partly present)
Step 1: Pregnenolone <=> 17alpha-Hydroxypregnenolone. Reaction R03783. No gene is listed for this step.
Step 2: 17alpha-Hydroxypregnenolone <=> Dehydroepiandrosterone. Reaction R08517. No gene is listed for this step.
Step 3: Dehydroepiandrosterone <=> Androstenedione. Dehydroepiandrosterone + NAD+ <=> Androstenedione + NADH + H+ (R01837, EC 1.1.1.145, 5.3.3.1). Catalysed by 3beta-hydroxy-Delta5-steroid dehydrogenase / steroid Delta-isomerase: 107222152.
Step 4: Androstenedione <=> Testosterone. Testosterone + NAD+ <=> Androstenedione + NADH + H+ (R01836, EC 1.1.1.239). Catalysed by 17beta-estradiol 17-dehydrogenase / 3alpha(17beta)-hydroxysteroid dehydrogenase (NAD+) / 3-oxoacyl-[acyl-carrier protein] reductase alpha subunit: 107218040.
Step 5: Testosterone <=> Dihydrotestosterone. Dihydrotestosterone + NADP+ <=> Testosterone + NADPH + H+ (R02497, EC 1.3.1.22). Catalysed by 3-oxo-5-alpha-steroid 4-dehydrogenase 3 / polyprenol reductase: 107222435.

Inositol phosphate metabolism, Ins(1,3,4)P3 => phytate (module M00132, partly present)
Step 1: 1D-myo-Inositol 1,3,4-trisphosphate <=> 1D-myo-Inositol 1,3,4,6-tetrakisphosphate. ATP + 1D-myo-Inositol 1,3,4-trisphosphate <=> ADP + 1D-myo-Inositol 1,3,4,6-tetrakisphosphate (R03429, EC 2.7.1.159). Catalysed by inositol-1,3,4-trisphosphate 5/6-kinase / inositol-tetrakisphosphate 1-kinase: 107218311.
Step 2: 1D-myo-Inositol 1,3,4,6-tetrakisphosphate <=> 1D-myo-Inositol 1,3,4,5,6-pentakisphosphate. ATP + 1D-myo-Inositol 1,3,4,6-tetrakisphosphate <=> ADP + 1D-myo-Inositol 1,3,4,5,6-pentakisphosphate (R03478, EC 2.7.1.140). Catalysed by inositol-polyphosphate multikinase: Ipk2 (107219435).
Step 3: 1D-myo-Inositol 1,3,4,5,6-pentakisphosphate <=> Phytic acid. Reaction R05202. No gene is listed for this step.

GABA biosynthesis, eukaryotes, putrescine => GABA (module M00135, partly present)
Step 1: Putrescine <=> N-Acetylputrescine. Reaction R01156. No gene is listed for this step.
Step 2: N-Acetylputrescine <=> N4-Acetylaminobutanal. N-Acetylputrescine + H2O + Oxygen <=> N4-Acetylaminobutanal + Ammonia + Hydrogen peroxide (R04025, EC 1.4.3.4). Catalysed by monoamine oxidase: 124293170.
Step 3: N4-Acetylaminobutanal <=> 4-Acetamidobutanoate. N4-Acetylaminobutanal + NAD+ + H2O <=> 4-Acetamidobutanoate + NADH + H+ (R05050, EC 1.2.1.3). Catalysed by aldehyde dehydrogenase (NAD+): 107227379, Aldh; aldehyde dehydrogenase family 7 member A1: Aldh7A1.
Step 4: 4-Acetamidobutanoate <=> 4-Aminobutanoate. Reaction R01987. No gene is listed for this step.

Phosphatidylethanolamine (PE) biosynthesis, PA => PS => PE (module M00093, partly present)
Step 1: Phosphatidate <=> CDP-diacylglycerol. CTP + Phosphatidate <=> Diphosphate + CDP-diacylglycerol (R01799, EC 2.7.7.41). Catalysed by phosphatidate cytidylyltransferase: Cds (107221086).
Step 2: CDP-diacylglycerol <=> Phosphatidylserine. Reaction R01800. No gene is listed for this step.
Step 3: Phosphatidylserine <=> Phosphatidylethanolamine. Phosphatidylserine <=> Phosphatidylethanolamine + CO2 (R02055, EC 4.1.1.65). Catalysed by phosphatidylserine decarboxylase: Pisd (107223383).

Further reactions
  (25R)-3alpha,7alpha,12alpha-Trihydroxy-5beta-cholestan-26-oyl-CoA <=> (25S)-3alpha,7alpha,12alpha-Trihydroxy-5beta-cholestan-26-oyl-CoA (R08734, EC 5.1.99.4). Catalysed by alpha-methylacyl-CoA racemase: Amacr (107225883).
  (25R)-3alpha,7alpha-Dihydroxy-5beta-cholestanoyl-CoA <=> (25S)-3alpha,7alpha-Dihydroxy-5beta-cholestanoyl-CoA (R08739, EC 5.1.99.4). Catalysed by alpha-methylacyl-CoA racemase: Amacr.
  Isofucosterol <=> beta-Sitosterol. Isofucosterol + NADPH + H+ <=> beta-Sitosterol + NADP+ (R07488, EC 1.3.1.-). Catalysed by Delta24-sterol reductase: 107217630.
  24-Methylenecholesterol <=> Campesterol. 24-Methylenecholesterol + NADPH + H+ <=> Campesterol + NADP+ (R07493, EC 1.3.1.-). Catalysed by Delta24-sterol reductase: 107217630.
  Zymosterol <=> 5alpha-Cholest-8-en-3beta-ol. Zymosterol + NADPH + H+ <=> 5alpha-Cholest-8-en-3beta-ol + NADP+ (R07498, EC 1.3.1.72). Catalysed by Delta24-sterol reductase: 107217630.
  OPC8-CoA <=> trans-2-Enoyl-OPC8-CoA. OPC8-CoA + FAD <=> trans-2-Enoyl-OPC8-CoA + FADH2 (R07888, EC 1.3.3.6). Catalysed by acyl-CoA oxidase: Acox3, ACOX1, 107220743.
  OPC6-CoA <=> trans-2-Enoyl-OPC6-CoA. OPC6-CoA + FAD <=> trans-2-Enoyl-OPC6-CoA + FADH2 (R07892, EC 1.3.3.6). Catalysed by acyl-CoA oxidase: Acox3, ACOX1, 107220743.
  OPC4-CoA <=> trans-2-Enoyl-OPC4-CoA. OPC4-CoA + FAD <=> trans-2-Enoyl-OPC4-CoA + FADH2 (R07896, EC 1.3.3.6). Catalysed by acyl-CoA oxidase: Acox3, ACOX1, 107220743.
  4-Coumarate <=> p-Coumaroyl-CoA. ATP + 4-Coumarate + CoA <=> AMP + Diphosphate + p-Coumaroyl-CoA (R01616, EC 6.2.1.12). Catalysed by 4-coumarate--CoA ligase: 107216570, 107223319, 107226981, 124293986.
  Pyruvate <=> Oxaloacetate. ATP + Pyruvate + HCO3- <=> ADP + Orthophosphate + Oxaloacetate (R00344, EC 6.4.1.1). Catalysed by pyruvate carboxylase: PCB (107226814).
  Citrate <=> Acetyl-CoA. ATP + Citrate + CoA <=> ADP + Orthophosphate + Acetyl-CoA + Oxaloacetate (R00352, EC 2.3.3.8). Catalysed by ATP citrate (pro-S)-lyase: ATPCL (107220996).
  2-Oxoglutarate <=> L-Glutamate. L-Glutamate + NADP+ + H2O <=> 2-Oxoglutarate + Ammonia + NADPH + H+ (R00248, EC 1.4.1.3). Catalysed by glutamate dehydrogenase (NAD(P)+): Gdh (107222976).
  D-Erythrose 4-phosphate + Glycerone phosphate <=> Sedoheptulose 1,7-bisphosphate. Sedoheptulose 1,7-bisphosphate <=> Glycerone phosphate + D-Erythrose 4-phosphate (R01829, EC 4.1.2.13). Catalysed by fructose-bisphosphate aldolase, class I: 107219604, 107219619.
  3-Methyl-2-oxobutanoic acid <=> L-Valine. L-Valine + 2-Oxoglutarate <=> 3-Methyl-2-oxobutanoic acid + L-Glutamate (R01214, EC 2.6.1.42). Catalysed by branched-chain amino acid aminotransferase: Bcat.
  (S)-3-Methyl-2-oxopentanoic acid <=> L-Isoleucine. L-Isoleucine + 2-Oxoglutarate <=> (S)-3-Methyl-2-oxopentanoic acid + L-Glutamate (R02199, EC 2.6.1.42). Catalysed by branched-chain amino acid aminotransferase: Bcat.
  Dolichyl phosphate D-mannose + [Protein]-L-serine <=> (Man)1 (Ser/Thr)1. Dolichyl phosphate D-mannose + [Protein]-L-serine <=> Dolichyl phosphate + G13027 (R07620, EC 2.4.1.109). Catalysed by dolichyl-phosphate-mannose-protein mannosyltransferase: rt (107226441), twisted (107227108).
  (GalNAc)1 (GlcNAc)1 (Man)1 (Rib-ol)1 (P)2 (Ser/Thr)1 <=> (GalNAc)1 (GlcNAc)1 (Man)1 (Rib-ol)2 (P)3 (Ser/Thr)1. G13093 + CDP-ribitol <=> G13094 + CMP (R12295, EC 2.7.8.-). Catalysed by fukutin-related protein: 107225693.
  (GalNAc)1 (GlcNAc)1 (Man)1 (Rib-ol)2 (Xyl)1 (P)3 (Ser/Thr)1 <=> (GalNAc)1 (GlcA)1 (GlcNAc)1 (Man)1 (Rib-ol)2 (Xyl)1 (P)3 (Ser/Thr)1. G13095 + UDP-D-glucuronate <=> G13096 + UDP (R12296, EC 2.4.1.-). Catalysed by beta-1,4-glucuronyltransferase 1: 107217995, 107220678.
  (GalNAc)1 (GlcA)1 (GlcNAc)1 (Man)1 (Rib-ol)2 (Xyl)1 (P)3 (Ser/Thr)1 <=> (GalNAc)1 (GlcA)1 (GlcNAc)1 (Man)1 (Rib-ol)2 (Xyl)2 (P)3 (Ser/Thr)1. G13096 + UDP-D-xylose <=> G13097 + UDP (R12297, EC 2.4.2.-). Catalysed by glycosyltransferase-like protein LARGE: 107217058.
  (GalNAc)1 (GlcA)1 (GlcNAc)1 (Man)1 (Rib-ol)2 (Xyl)2 (P)3 (Ser/Thr)1 <=> (GalNAc)1 (GlcA)2 (GlcNAc)1 (Man)1 (Rib-ol)2 (Xyl)2 (P)3 (Ser/Thr)1. G13097 + UDP-D-glucuronate <=> G13098 + UDP (R12298, EC 2.4.1.-). Catalysed by glycosyltransferase-like protein LARGE: 107217058.
  D-Glycerate <=> 2-Phospho-D-glycerate. D-Glycerate + ATP <=> 2-Phospho-D-glycerate + ADP (R08572, EC 2.7.1.165). Catalysed by glycerate 2-kinase: 107220525, 107226876.
  L-Glutamate <=> L-Glutamyl-tRNA(Glu). tRNA(Glu) + L-Glutamate + ATP <=> L-Glutamyl-tRNA(Glu) + Diphosphate + AMP (R05578, EC 6.1.1.17). Catalysed by glutamyl-tRNA synthetase: GluRS-m (107223037); bifunctional glutamyl/prolyl-tRNA synthetase: GluProRS (107224958).
  Malonyl-[acp] methyl ester <=> 3-Ketoglutaryl-[acp] methyl ester. Malonyl-[acp] methyl ester + Malonyl-[acyl-carrier protein] <=> 3-Ketoglutaryl-[acp] methyl ester + CO2 + Acyl-carrier protein (R10115, EC 2.3.1.179). Catalysed by 3-oxoacyl-[acyl-carrier-protein] synthase II: 107221189.
  Glutaryl-[acp] methyl ester <=> 3-Ketopimeloyl-[acp] methyl ester. Glutaryl-[acp] methyl ester + Malonyl-[acyl-carrier protein] <=> 3-Ketopimeloyl-[acp] methyl ester + CO2 + Acyl-carrier protein (R10119, EC 2.3.1.179). Catalysed by 3-oxoacyl-[acyl-carrier-protein] synthase II: 107221189.
  Uridine <=> alpha-D-Ribose 1-phosphate. Uridine + Orthophosphate <=> Uracil + alpha-D-Ribose 1-phosphate (R01876, EC 2.4.2.3). Catalysed by uridine phosphorylase: 107227649.
  Riboflavin <=> FMN. ATP + Riboflavin <=> ADP + FMN (R00549, EC 2.7.1.26). Catalysed by riboflavin kinase: 107216748, 107218837.
  FMN <=> FAD. ATP + FMN <=> Diphosphate + FAD (R00161, EC 2.7.7.2). Catalysed by FAD synthetase: 107218683, 107227575.
  5-Methoxy-2-methyl-3-(all-trans-polyprenyl)benzene-1,4-diol <=> 3-Demethylubiquinol. 5-Methoxy-2-methyl-3-(all-trans-polyprenyl)benzene-1,4-diol + Reduced acceptor + Oxygen <=> 3-Demethylubiquinol + Acceptor + H2O (R12067, EC 1.14.99.60). Catalysed by 3-demethoxyubiquinol 3-hydroxylase: Coq7.
  L-Cystathionine <=> L-Homocysteine. L-Cystathionine + H2O <=> L-Homocysteine + Ammonia + Pyruvate (R01286, EC 4.4.1.13). Catalysed by kynurenine---oxoglutarate transaminase / cysteine-S-conjugate beta-lyase / glutamine---phenylpyruvate transaminase: Kyat (107218044).
  Cob(II)yrinate a,c diamide <=> Adenosyl cobyrinate a,c diamide. 2 ATP + 2 Cob(II)yrinate a,c diamide + [Reduced NADPH---hemoprotein reductase] <=> 2 Triphosphate + 2 Adenosyl cobyrinate a,c diamide + [Oxidized NADPH---hemoprotein reductase] (R12184, EC 2.5.1.17). Catalysed by cob(I)alamin adenosyltransferase: 107224076.
  5-Carboxy-2-pentenoyl-CoA <=> (3S)-3-Hydroxyadipyl-CoA. 5-Carboxy-2-pentenoyl-CoA + H2O <=> (3S)-3-Hydroxyadipyl-CoA (R06942, EC 4.2.1.17). Catalysed by enoyl-CoA hydratase: Echs1; enoyl-CoA hydratase / long-chain 3-hydroxyacyl-CoA dehydrogenase: Mtpalpha.
  (3S)-3-Hydroxyadipyl-CoA <=> 3-Oxoadipyl-CoA. (3S)-3-Hydroxyadipyl-CoA + NAD+ <=> 3-Oxoadipyl-CoA + NADH + H+ (R06941, EC 1.1.1.35). Catalysed by 3-hydroxyacyl-CoA dehydrogenase: 107219440.
  D-Fructose 6-phosphate <=> D-Mannose 6-phosphate. D-Mannose 6-phosphate <=> D-Fructose 6-phosphate (R00772, EC 5.3.1.8). Catalysed by mannose-6-phosphate isomerase: Mpi (107224947).
  Oxaloacetate <=> L-Aspartate. L-Aspartate + 2-Oxoglutarate <=> Oxaloacetate + L-Glutamate (R00355, EC 2.6.1.1). Catalysed by aspartate aminotransferase, cytoplasmic: Got1; aspartate aminotransferase, mitochondrial: Got2, 107220352, 107220357.
  Pyruvate <=> L-Alanine. L-Alanine + 2-Oxoglutarate <=> Pyruvate + L-Glutamate (R00258, EC 2.6.1.2). Catalysed by alanine transaminase: 107227427.
  7,8-Dihydroneopterin 3'-triphosphate <=> 6-Carboxy-5,6,7,8-tetrahydropterin. 7,8-Dihydroneopterin 3'-triphosphate + H2O <=> 6-Carboxy-5,6,7,8-tetrahydropterin + Acetaldehyde + Triphosphate (R09959, EC 4.1.2.50). Catalysed by 6-pyruvoyltetrahydropterin/6-carboxytetrahydropterin synthase: purple.
  Acetate <=> Acetyl-CoA. ATP + Acetate + CoA <=> AMP + Diphosphate + Acetyl-CoA (R00235, EC 6.2.1.1). Catalysed by acetyl-CoA synthetase: AcCoAS (107220443).
  L-Gulonate <=> L-Gulono-1,4-lactone. L-Gulono-1,4-lactone + H2O <=> L-Gulonate (R02933, EC 3.1.1.17). Catalysed by gluconolactonase: 107218710, 107225633.
  2-Oxo-3-hydroxy-4-phosphobutanoate <=> O-Phospho-4-hydroxy-L-threonine. O-Phospho-4-hydroxy-L-threonine + 2-Oxoglutarate <=> 2-Oxo-3-hydroxy-4-phosphobutanoate + L-Glutamate (R05085, EC 2.6.1.52). Catalysed by phosphoserine aminotransferase: 107222756.
  Pyridoxine phosphate <=> Pyridoxal phosphate. Pyridoxine phosphate + Oxygen <=> Hydrogen peroxide + Pyridoxal phosphate (R00278, EC 1.4.3.5). Catalysed by pyridoxamine 5'-phosphate oxidase: 107216577, 107219534.
  Thiamin monophosphate <=> Thiamine. Thiamin monophosphate + H2O <=> Thiamine + Orthophosphate (R02135, EC 3.1.3.1, 3.1.3.2). Catalysed by alkaline phosphatase: 107217236, 107217280, 107217319, 107217448, 107221174; low molecular weight phosphotyrosine protein phosphatase: 107228088.
  Thiamine <=> Thiamin diphosphate. ATP + Thiamine <=> AMP + Thiamin diphosphate (R00619, EC 2.7.6.2). Catalysed by thiamine pyrophosphokinase: 107222620.
  L-Tryptophan <=> Tryptamine. L-Tryptophan <=> Tryptamine + CO2 (R00685, EC 4.1.1.105, 4.1.1.28). Catalysed by aromatic-L-amino-acid/L-tryptophan decarboxylase: 107222839, Ddc.
  17alpha-Hydroxypregnenolone <=> 17alpha-Hydroxyprogesterone. 17alpha-Hydroxypregnenolone + NAD+ <=> 17alpha-Hydroxyprogesterone + NADH + H+ (R03327, EC 1.1.1.145, 5.3.3.1). Catalysed by 3beta-hydroxy-Delta5-steroid dehydrogenase / steroid Delta-isomerase: 107222152.
  Pregnenolone <=> Progesterone. Pregnenolone + NAD+ <=> Progesterone + NADH + H+ (R02216, EC 1.1.1.145, 5.3.3.1). Catalysed by 3beta-hydroxy-Delta5-steroid dehydrogenase / steroid Delta-isomerase: 107222152.
  [Protein]-L-serine + UDP-N-acetyl-D-galactosamine <=> Tn antigen. UDP-N-acetyl-D-galactosamine + [Protein]-L-serine <=> UDP + Tn antigen (R05907, EC 2.4.1.41). Catalysed by polypeptide N-acetylgalactosaminyltransferase: Pgant7 (107216633), Pgant9 (107219802), Pgant35A (107219834), 107222236, Pgant5 (107223594), 107223596, Pgant2 (107223649).
  Tn antigen <=> Thomsen-Friedenreich antigen. UDP-D-galactose + Tn antigen <=> UDP + Thomsen-Friedenreich antigen (R05908, EC 2.4.1.122). Catalysed by glycoprotein-N-acetylgalactosamine 3-beta-galactosyltransferase: 107218085, C1GalTA (107221278).
  L-Threonine <=> 2-Oxobutanoate. L-Threonine <=> 2-Oxobutanoate + Ammonia (R00996, EC 4.3.1.19). Catalysed by threonine dehydratase: 124293476, 124293477, 124293490, 124293493, 124293495, 124293498, 124293976.
  L-Cystathionine <=> L-Cysteine. L-Cystathionine + H2O <=> L-Cysteine + Ammonia + 2-Oxobutanoate (R01001, EC 4.4.1.1). Catalysed by cystathionine gamma-lyase: Cth (107216752).
  N-Acetylneuraminate 9-phosphate <=> N-Acetylneuraminate. N-Acetylneuraminate 9-phosphate + H2O <=> N-Acetylneuraminate + Orthophosphate (R01805, EC 3.1.3.29). Catalysed by N-acylneuraminate-9-phosphatase: 107220601.
  L-Tyrosine <=> Tyramine. L-Tyrosine <=> Tyramine + CO2 (R00736, EC 4.1.1.28). Catalysed by aromatic-L-amino-acid/L-tryptophan decarboxylase: 107222839, Ddc.
  Ammonia <=> L-Glutamine. ATP + L-Glutamate + Ammonia <=> ADP + Orthophosphate + L-Glutamine (R00253, EC 6.3.1.2). Catalysed by glutamine synthetase: Gs2 (107220186).
  (2R)-3-Sulfolactate <=> 3-Sulfopyruvate. (2R)-3-Sulfolactate + NAD+ <=> 3-Sulfopyruvate + NADH + H+ (R07136, EC 1.1.1.37). Catalysed by malate dehydrogenase: Mdh1; malate dehydrogenase: Mdh2, 107225206, 107227446.
  N-Acetylornithine <=> L-Ornithine. N-Acetylornithine + H2O <=> Acetate + L-Ornithine (R00669, EC 3.5.1.14). Catalysed by aminoacylase: 107225667.
  L-Aspartate <=> beta-Alanine. L-Aspartate <=> beta-Alanine + CO2 (R00489, EC 4.1.1.11, 4.1.1.15). Catalysed by glutamate decarboxylase: Gad1; sulfinoalanine decarboxylase / aspartate 1-decarboxylase: 107222954, black (107227436), 107227711.
  Acetoacetate <=> (R)-3-Hydroxybutanoate. (R)-3-Hydroxybutanoate + NAD+ <=> Acetoacetate + NADH + H+ (R01361, EC 1.1.1.30). Catalysed by 3-hydroxybutyrate dehydrogenase: 107218929.
  L-Serine <=> Pyruvate. L-Serine <=> Pyruvate + Ammonia (R00220, EC 4.3.1.19). Catalysed by threonine dehydratase: 124293476, 124293477, 124293490, 124293493, 124293495, 124293498, 124293976.
  Spermine <=> 3-Aminopropanal. Spermine + Oxygen + H2O <=> Spermidine + 3-Aminopropanal + Hydrogen peroxide (R09076, EC 1.5.3.16). Catalysed by spermine oxidase: 107224457, 107226757.
  3-Aminopropanal <=> beta-Alanine. 3-Aminopropanal + NAD+ + H2O <=> beta-Alanine + NADH + H+ (R00904, EC 1.2.1.3, 1.2.1.5). Catalysed by aldehyde dehydrogenase (NAD+): 107227379, Aldh; aldehyde dehydrogenase (NAD(P)+): Aldh-III (107221740); aldehyde dehydrogenase family 7 member A1: Aldh7A1.
  N-Acetyl-alpha-D-galactosamine 1-phosphate <=> UDP-N-acetyl-D-galactosamine. UTP + N-Acetyl-alpha-D-galactosamine 1-phosphate <=> Diphosphate + UDP-N-acetyl-D-galactosamine (R10183, EC 2.7.7.83). Catalysed by UDP-N-acetylglucosamine/UDP-N-acetylgalactosamine diphosphorylase: mmy.
  Glycerone <=> Glycerone phosphate. ATP + Glycerone <=> ADP + Glycerone phosphate (R01011, EC 2.7.1.29). Catalysed by triose/dihydroxyacetone kinase / FAD-AMP lyase (cyclizing): BHD (107216769).
  (S)-Malate <=> Pyruvate + CO2. (S)-Malate + NADP+ <=> Pyruvate + CO2 + NADPH + H+ (R00216, EC 1.1.1.40). Catalysed by malate dehydrogenase (oxaloacetate-decarboxylating)(NADP+): Men (107224415), 107224418.
  Sulfate <=> Adenylyl sulfate. ATP + Sulfate <=> Diphosphate + Adenylyl sulfate (R00529, EC 2.7.7.4). Catalysed by 3'-phosphoadenosine 5'-phosphosulfate synthase: Papss (107220520).
  Adenylyl sulfate <=> 3'-Phosphoadenylyl sulfate. ATP + Adenylyl sulfate <=> ADP + 3'-Phosphoadenylyl sulfate (R00509, EC 2.7.1.25). Catalysed by 3'-phosphoadenosine 5'-phosphosulfate synthase: Papss.
  2,5-Dioxopentanoate <=> 2-Oxoglutarate. 2,5-Dioxopentanoate + NADP+ + H2O <=> 2-Oxoglutarate + NADPH + H+ (R00264, EC 1.2.1.3). Catalysed by aldehyde dehydrogenase (NAD+): 107227379, Aldh.
  Phenylpyruvate <=> L-Phenylalanine. L-Phenylalanine + 2-Oxoglutarate <=> Phenylpyruvate + L-Glutamate (R00694, EC 2.6.1.1, 2.6.1.5). Catalysed by tyrosine aminotransferase: Tat; aspartate aminotransferase, cytoplasmic: Got1; aspartate aminotransferase, mitochondrial: Got2, 107220352, 107220357.
  Dihydrolipoylprotein <=> Enzyme N6-(dihydrolipoyl)lysine. Dihydrolipoylprotein + Lipoyl-carrier protein E2 <=> Glycine cleavage system H + Enzyme N6-(dihydrolipoyl)lysine (R12432, EC 2.3.1.204). Catalysed by lipoyltransferase 1: Lipt1.
  L-Glutamate 5-semialdehyde <=> L-Glutamate. L-Glutamate 5-semialdehyde + NADP+ + H2O <=> L-Glutamate + NADPH + H+ (R13148, EC 1.2.1.88). Catalysed by 1-pyrroline-5-carboxylate dehydrogenase: P5CDh1 (107221396).
  Sarcosine <=> Glycine. Sarcosine + Tetrahydrofolate + Electron-transferring flavoprotein <=> Glycine + 5,10-Methylenetetrahydrofolate + Reduced electron-transferring flavoprotein (R00611, EC 1.5.8.3). Catalysed by sarcosine dehydrogenase: 107217484.
  UDP-glucuronate <=> UDP-D-xylose. UDP-glucuronate <=> UDP-D-xylose + CO2 (R01384, EC 4.1.1.35). Catalysed by UDP-glucuronate decarboxylase: Uxs (107218603).
  myo-Inositol <=> D-Glucuronate. myo-Inositol + Oxygen <=> D-Glucuronate + H2O (R01184, EC 1.13.99.1). Catalysed by inositol oxygenase: Miox (107227847).
  N-Acetyl-D-glucosamine <=> N-Acetyl-D-glucosamine 6-phosphate. ATP + N-Acetyl-D-glucosamine <=> ADP + N-Acetyl-D-glucosamine 6-phosphate (R01201, EC 2.7.1.59). Catalysed by N-acetylglucosamine kinase: Nagk (107221769).
  N-Acylsphingosine <=> Glucosylceramide. UDP-glucose + N-Acylsphingosine <=> UDP + Glucosylceramide (R01497, EC 2.4.1.80). Catalysed by ceramide glucosyltransferase: GlcT (107219687).
  Betaine aldehyde <=> Betaine. Betaine aldehyde + NAD+ + H2O <=> Betaine + NADH + 2 H+ (R02565, EC 1.2.1.8). Catalysed by aldehyde dehydrogenase family 7 member A1: Aldh7A1.
  Betaine aldehyde <=> Betaine. Betaine aldehyde + NADP+ + H2O <=> Betaine + NADPH + 2 H+ (R02566, EC 1.2.1.8). Catalysed by aldehyde dehydrogenase family 7 member A1: Aldh7A1.
  Lactosylceramide <=> Globotriaosylceramide. UDP-D-galactose + Lactosylceramide <=> UDP + Globotriaosylceramide (R05960, EC 2.4.1.228). Catalysed by lactosylceramide 4-alpha-galactosyltransferase: 107218423.
  Lc3Cer <=> Lc4Cer. UDP-D-galactose + Lc3Cer <=> UDP + Lc4Cer (R06006, EC 2.4.1.86). Catalysed by beta-1,3-galactosyltransferase 1: 107224869.
  Hexadecanoic acid <=> Palmitoyl-CoA. ATP + Hexadecanoic acid + CoA <=> AMP + Palmitoyl-CoA + Diphosphate (R01280, EC 6.2.1.3). Catalysed by long-chain-fatty-acid---CoA ligase: 107219419, Acsl (107223873); long-chain-fatty-acid---CoA ligase: bgm (107222911).
  Ubiquinone + NADH + H+ => Ubiquinol + NAD+. Ubiquinone + NADH + H+ + 4 H+ <=> Ubiquinol + NAD+ + 4 H+ (R11945, EC 7.1.1.2). Catalysed by NADH-ubiquinone oxidoreductase chain 5: 107220241; NADH dehydrogenase (ubiquinone) Fe-S protein 1: ND-75 (107222022); NADH dehydrogenase (ubiquinone) Fe-S protein 2: 107217693, 107217697; NADH dehydrogenase (ubiquinone) Fe-S protein 3: ND-30 (107222522); NADH dehydrogenase (ubiquinone) Fe-S protein 7: 107227468; NADH dehydrogenase (ubiquinone) Fe-S protein 8: ND-23 (107226102); NADH dehydrogenase (ubiquinone) flavoprotein 1: ND-51 (107226006); NADH dehydrogenase (ubiquinone) flavoprotein 2: ND-24 (107226782).
  Ubiquinone + Succinate <=> Ubiquinol + Fumarate (R13223, EC 1.3.5.1). Catalysed by succinate dehydrogenase (ubiquinone) flavoprotein subunit: 107228139, SdhA; succinate dehydrogenase (ubiquinone) iron-sulfur subunit: 107220894, SdhB.
  D-Ribose 5-phosphate <=> 5-Phospho-alpha-D-ribose 1-diphosphate. ATP + D-Ribose 5-phosphate <=> AMP + 5-Phospho-alpha-D-ribose 1-diphosphate (R01049, EC 2.7.6.1). Catalysed by ribose-phosphate pyrophosphokinase: Prps (107218581).
  (Glc)3 (GlcNAc)2 (Man)9 (PP-Dol)1 + Protein asparagine <=> Dolichyl diphosphate + (Glc)3 (GlcNAc)2 (Man)9 (Asn)1. Protein asparagine + G00008 <=> Dolichyl diphosphate + G00009 (R05976, EC 2.4.99.18). Catalysed by dolichyl-diphosphooligosaccharide---protein glycosyltransferase subunit 4: 107224507; dolichyl-diphosphooligosaccharide---protein glycosyltransferase: Stt3B (107218121), Stt3A (107221812); dolichyl-diphosphooligosaccharide---protein glycosyltransferase subunit 1 (ribophorin I): Rpn1 (107220140); dolichyl-diphosphooligosaccharide---protein glycosyltransferase subunit 2 (ribophorin II): OstDelta (107219385); dolichyl-diphosphooligosaccharide---protein glycosyltransferase subunit DAD1/OST2: Dad1 (107217048); dolichyl-diphosphooligosaccharide---protein glycosyltransferase subunit DDOST/WBP1: Ost48 (107216472).
  Malonyl-[acyl-carrier protein] + Hexadecanoyl-[acp] <=> 3-Oxostearoyl-[acp]. Hexadecanoyl-[acp] + Malonyl-[acyl-carrier protein] <=> 3-Oxostearoyl-[acp] + Acyl-carrier protein + CO2 (R07762, EC 2.3.1.179, 2.3.1.199). Catalysed by 3-oxoacyl-[acyl-carrier-protein] synthase II: 107221189; elongation of very long chain fatty acids protein 6: Baldspot (107224391).
  Tetradecanoyl-[acp] <=> Tetradecanoic acid. Tetradecanoyl-[acp] + H2O <=> Acyl-carrier protein + Tetradecanoic acid (R08159, EC 3.1.2.14). Catalysed by fatty acid synthase, animal type: 107219891, 107219939, 107221342, 107221350, FASN1, 107223937, 107223941, 107223942, 124293456.
  Hexadecanoyl-[acp] <=> Hexadecanoic acid. Hexadecanoyl-[acp] + H2O <=> Acyl-carrier protein + Hexadecanoic acid (R01706, EC 2.3.1.85). Catalysed by fatty acid synthase, animal type: 107219891, 107219939, 107221342, 107221350, FASN1, 107223937, 107223941, 107223942, 124293456.
  Hexadecanoic acid <=> Palmitoyl-CoA. Palmitoyl-CoA + H2O <=> CoA + Hexadecanoic acid (R01274, EC 3.1.2.22). Catalysed by palmitoyl-protein thioesterase: Ppt2 (107217382), Ppt1 (107222835).
  Palmitoyl-CoA + Retinol <=> CoA + Retinyl palmitate (R02367, EC 2.3.1.76). Catalysed by diacylglycerol O-acyltransferase 1: mdy.
  Retinol <=> Retinal. Retinol + NAD+ <=> Retinal + NADH + H+ (R02124, EC 1.1.1.1, 1.1.1.105). Catalysed by S-(hydroxymethyl)glutathione dehydrogenase / alcohol dehydrogenase: Fdh (107218875); all-trans-retinol dehydrogenase (NAD+): 107221754, 107221765, firl (107223340).
  Retinal <=> Retinoate. Retinal + NAD+ + H2O <=> Retinoate + NADH + H+ (R02123, EC 1.2.1.36). Catalysed by retinal dehydrogenase: 107227381, 107227382, 107227383, 107227384, 107227390.
  Links Retinol and Retinyl ester. Acyl-CoA + Retinol <=> CoA + Retinyl ester (R02366, EC 2.3.1.76). Catalysed by diacylglycerol O-acyltransferase 1: mdy.
  11-cis-Retinol <=> 11-cis-Retinyl palmitate. Palmitoyl-CoA + 11-cis-Retinol <=> CoA + 11-cis-Retinyl palmitate (R08381, EC 2.3.1.76). Catalysed by diacylglycerol O-acyltransferase 1: mdy.
  Retinol <=> Retinal. Retinol + NADP+ <=> Retinal + NADPH + H+ (R08379, EC 1.1.1.300). Catalysed by dehydrogenase/reductase SDR family member 4: DHRS4 (107227755); retinol dehydrogenase 12: 107219831, 107219839, 107224917; retinol dehydrogenase 13: 107220530.
  Acetyl-CoA <=> Malonyl-CoA. Malonyl-CoA <=> Acetyl-CoA + CO2 (R00233, EC 4.1.1.9). Catalysed by malonyl-CoA decarboxylase: 107227464.
  Malonyl-CoA <=> Very-long-chain 3-oxoacyl-CoA. Very-long-chain acyl-CoA + Malonyl-CoA <=> Very-long-chain 3-oxoacyl-CoA + CO2 + CoA (R10825, EC 2.3.1.199). Catalysed by elongation of very long chain fatty acids protein 6: Baldspot; elongation of very long chain fatty acids protein 4: 107217983, 107223219; elongation of very long chain fatty acids protein 7: 107222951, 107223220, 107223221, 107223222, 107226082.
  Acetoacetyl-CoA <=> Acetoacetate. Succinyl-CoA + Acetoacetate <=> Succinate + Acetoacetyl-CoA (R00410, EC 2.8.3.5). Catalysed by 3-oxoacid CoA-transferase: SCOT (107225677).
  Cholesterol <=> 7-Dehydrocholesterol. Cholesterol + Oxygen + NADH + H+ <=> 7-Dehydrocholesterol + NAD+ + 2 H2O (R11007, EC 1.14.19.21). Catalysed by cholesterol 7-desaturase: nvd (107225306).
  Cholesterol <=> 7-Dehydrocholesterol. Cholesterol + Oxygen + NADPH + H+ <=> 7-Dehydrocholesterol + NADP+ + 2 H2O (R11008, EC 1.14.19.21). Catalysed by cholesterol 7-desaturase: nvd.
  24-Methylenecholesterol <=> 24-epi-Campesterol. 24-Methylenecholesterol + NADPH + H+ <=> 24-epi-Campesterol + NADP+ (R11096, EC 1.3.1.-). Catalysed by Delta24-sterol reductase: 107217630.
  Carnosine <=> beta-Alanyl-N(pi)-methyl-L-histidine. S-Adenosyl-L-methionine + Carnosine <=> S-Adenosyl-L-homocysteine + beta-Alanyl-N(pi)-methyl-L-histidine (R02144, EC 2.1.1.22). Catalysed by carnosine N-methyltransferase: 107226459.
  beta-Alanine <=> Carnosine. Carnosine + H2O <=> beta-Alanine + L-Histidine (R01166, EC 3.4.13.18). Catalysed by cytosolic nonspecific dipeptidase: Cndp2 (107216710), 107217505.
  3-Oxopropanoate <=> beta-Alanine. beta-Alanine + 2-Oxoglutarate <=> 3-Oxopropanoate + L-Glutamate (R00908, EC 2.6.1.19). Catalysed by 4-aminobutyrate aminotransferase / (S)-3-amino-2-methylpropionate transaminase: 107221293.
  Methylmalonate <=> (R)-Methylmalonyl-CoA. Methylmalonate + CoA + ATP <=> (R)-Methylmalonyl-CoA + AMP + Diphosphate (R03383, EC 6.2.1.-). Catalysed by malonyl-CoA/methylmalonyl-CoA synthetase: Acsf3 (107227582).
  Propanoyl-CoA <=> 2-Methylacetoacetyl-CoA. Propanoyl-CoA + Acetyl-CoA <=> CoA + 2-Methylacetoacetyl-CoA (R00927, EC 2.3.1.16). Catalysed by acetyl-CoA acyltransferase 2: yip2; acetyl-CoA acyltransferase: Mtpbeta.
  Propanoyl-CoA <=> Enzyme N6-(S-propyldihydrolipoyl)lysine. Propanoyl-CoA + Enzyme N6-(dihydrolipoyl)lysine <=> CoA + Enzyme N6-(S-propyldihydrolipoyl)lysine (R10998, EC 2.3.1.168). Catalysed by 2-oxoisovalerate dehydrogenase E2 component (dihydrolipoyl transacylase): Dbct.
  L-Glutamate <=> L-Glutamine. L-Glutamine + H2O <=> L-Glutamate + Ammonia (R00256, EC 3.5.1.2, 6.3.5.5). Catalysed by glutaminase: GLS (107223705); carbamoyl-phosphate synthase / aspartate carbamoyltransferase / dihydroorotase: rudimentary.
  2-Oxoglutaramate <=> 2-Oxoglutarate. 2-Oxoglutaramate + H2O <=> 2-Oxoglutarate + Ammonia (R00269, EC 3.5.1.3). Catalysed by omega-amidase: 107221654, 107221657.
  2-Oxoglutarate <=> L-Glutamate. 2 L-Glutamate + NAD+ <=> L-Glutamine + 2-Oxoglutarate + NADH + H+ (R00093, EC 1.4.1.14). Catalysed by glutamate synthase (NADH): 107216749.
  L-Glutamate <=> (S)-1-Pyrroline-5-carboxylate. (S)-1-Pyrroline-5-carboxylate + NAD+ + 2 H2O <=> L-Glutamate + NADH + H+ (R00707, EC 1.2.1.88). Catalysed by 1-pyrroline-5-carboxylate dehydrogenase: P5CDh1.
  2-Oxoglutarate <=> L-Glutamate. L-Glutamate + NAD+ + H2O <=> 2-Oxoglutarate + Ammonia + NADH + H+ (R00243, EC 1.4.1.3). Catalysed by glutamate dehydrogenase (NAD(P)+): Gdh.
  Glycine + 2-Oxoglutarate <=> Glyoxylate + L-Glutamate. Glycine + H2O + Oxygen <=> Glyoxylate + Ammonia + Hydrogen peroxide (R00366, EC 1.4.3.3). Catalysed by D-amino-acid oxidase: Daao2 (107223271).
  Glyoxylate <=> Glycolate. Glycolate + NADP+ <=> Glyoxylate + NADPH + H+ (R00465, EC 1.1.1.79). Catalysed by glyoxylate/hydroxypyruvate reductase: 107222006.
  (4R)-4-Hydroxy-2-oxoglutarate <=> L-erythro-4-Hydroxyglutamate. L-erythro-4-Hydroxyglutamate + 2-Oxoglutarate <=> (4R)-4-Hydroxy-2-oxoglutarate + L-Glutamate (R05052, EC 2.6.1.1). Catalysed by aspartate aminotransferase, cytoplasmic: Got1; aspartate aminotransferase, mitochondrial: Got2, 107220352, 107220357.
  L-erythro-4-Hydroxyglutamate <=> L-1-Pyrroline-3-hydroxy-5-carboxylate. L-1-Pyrroline-3-hydroxy-5-carboxylate + NAD+ + 2 H2O <=> L-erythro-4-Hydroxyglutamate + NADH + H+ (R04444, EC 1.2.1.88). Catalysed by 1-pyrroline-5-carboxylate dehydrogenase: P5CDh1.
  L-erythro-4-Hydroxyglutamate <=> L-1-Pyrroline-3-hydroxy-5-carboxylate. L-1-Pyrroline-3-hydroxy-5-carboxylate + NADP+ + 2 H2O <=> L-erythro-4-Hydroxyglutamate + NADPH + H+ (R04445, EC 1.2.1.88). Catalysed by 1-pyrroline-5-carboxylate dehydrogenase: P5CDh1.
  L-erythro-4-Hydroxyglutamate <=> L-4-Hydroxyglutamate semialdehyde. L-erythro-4-Hydroxyglutamate + NADH + H+ <=> L-4-Hydroxyglutamate semialdehyde + NAD+ + H2O (R05051, EC 1.2.1.88). Catalysed by 1-pyrroline-5-carboxylate dehydrogenase: P5CDh1.
  L-Serine + Glyoxylate <=> Glycine + Hydroxypyruvate. L-Serine + Pyruvate <=> Hydroxypyruvate + L-Alanine (R00585, EC 2.6.1.51). Catalysed by alanine-glyoxylate transaminase / serine-glyoxylate transaminase / serine-pyruvate transaminase: Agxt.
